Glycerophospholipid metabolism in Streptococcus mutans B04Sm5
Subsystem of 1225197.5 (emmamglass/Bacterial_Pathogens_GENRE_Database), a genome-scale metabolic model of Streptococcus mutans B04Sm5. It holds 15 reactions and 12 genes.
The model file names no subsystems; reactions are grouped by the subsystem or pathway that their identifiers have in BiGG, VMH, KEGG or MetaCyc, so a group may be only a fragment of its pathway.
Gene identifiers with a prefix, such as smc:SmuNN2025_1274, appear to be sequence matches in KEGG and can belong to other species.

1. Glycerophosphodiester phosphodiesterase (Glycerophosphoethanolamine), EC 3.1.4.2, 3.1.4.46
   Glycerophosphoethanolamine + H2O -> Aminoethanol + H+ + Glycerol-3-phosphate  (cytosol)
   Genes: smc:SmuNN2025_1274 or srat:FY406_00345

2. 1.1.1.8-RXN, EC 1.1.1.94
   NAD + Glycerol-3-phosphate <-> NADH + H+ + Glycerone-phosphate  (cytosol)
   Genes: smc:SmuNN2025_1626

3. Glycerol-3-Phosphate Dehydrogenase (Nad(P)+)-(Nadp), EC 1.1.1.94
   NADP + Glycerol-3-phosphate <-> NADPH + H+ + Glycerone-phosphate  (cytosol)
   Genes: smc:SmuNN2025_1626

4. CDPdiacylglycerol:sn-glycerol-3-phosphate 3-phosphatidyltransferase, EC 2.7.8.5
   Glycerol-3-phosphate + CDP-diacylglycerol <-> Phosphatidylglycerophosphate + CMP + H+  (cytosol)
   Genes: smu:SMU_2151

5. Phosphatidylglycerophosphate phosphohydrolase, EC 3.1.3.27
   H2O + Phosphatidylglycerophosphate <-> Phosphate + Phosphatidylglycerol  (cytosol)
   Genes: sagn:W903_1707

6. cardiolipin synthase, EC 2.7.8.-
   2 Phosphatidylglycerol <-> Cardiolipin + Glycerol  (cytosol)
   Genes: anr:Ana3638_18280 or smu:SMU_988

7. CTP:sn-glycerol-3-phosphate cytidylyltransferase, EC 2.7.7.39
   CTP + Glycerol-3-phosphate <-> CDPglycerol + PPi  (cytosol)

8. Phosphatidylethanolamine phosphatidohydrolase, EC 3.1.4.4
   H2O + Phosphatidylethanolamine <-> H+ + Aminoethanol + 1,2-diacyl-sn-glycerol 3-phosphate  (cytosol)
   Genes: amk:AMBLS11_15450

9. CTP:phosphatidate cytidyltransferase, EC 2.7.7.41
   1,2-diacyl-sn-glycerol 3-phosphate + CTP <-> CDP-diacylglycerol + PPi  (cytosol)
   Genes: smu:SMU_1785

10. Phosphatidylcholine phosphatidohydrolase, EC 3.1.4.4
   Lecithin + H2O <-> H+ + Choline + 1,2-diacyl-sn-glycerol 3-phosphate  (cytosol)
   Genes: amk:AMBLS11_15450

11. Sn-Glycero-3-Phosphocholine Glycerophosphohydrolase, EC 3.1.4.2, 3.1.4.46
   Glycerophosphocholine + H2O -> Choline + H+ + Glycerol-3-phosphate  (cytosol)
   Genes: smc:SmuNN2025_1274 or srat:FY406_00345

12. Phsophatidyl-L-serine carboxy-lyase, EC 4.1.1.65
   ps_BS + H+ <-> Phosphatidylethanolamine + CO2  (cytosol)
   Genes: lbj:LBJ_1632

13. 2-Acyl-sn-glycero-3-phosphoethanolamine O-acyltransferase, EC 2.3.1.40
   L-1-Lysophosphatidylethanolamine + Acyl-[acyl-carrier protein] <-> Phosphatidylethanolamine + ACP  (cytosol)
   Genes: sku:Sulku_1357

14. 2,3-bis-(O-phytanyl)-sn-glycerol 1-phosphate:acceptor oxidoreductase, EC 1.3.99.34
   (2S)-2,3-bis{[(3R,7R,11R)-3,7,11,15-tetramethylhexadecyl]oxy}propyl phosphate + A <-> 2,3-Bis-O-(geranylgeranyl)glycerol 1-phosphate + AH2  (cytosol)

15. CDP-2,3-di-O-geranylgeranyl-sn-glycerol synthase, EC 2.7.7.67
   2,3-Bis-O-(geranylgeranyl)glycerol 1-phosphate + CTP <-> CDP-2,3-bis-O-(geranylgeranyl)-sn-glycerol + PPi  (cytosol)
   Genes: smut:SMUGS5_07175

Genes: smc:SmuNN2025_1274, srat:FY406_00345, smu:SMU_1785, lbj:LBJ_1632, smut:SMUGS5_07175, smc:SmuNN2025_1626, amk:AMBLS11_15450, anr:Ana3638_18280, smu:SMU_988, smu:SMU_2151, sagn:W903_1707, sku:Sulku_1357